Path2Models BMID000000140851: Terpenoid backbone biosynthesis
Organism: Bacillus amyloliquefaciens (strain FZB42)
18 reactions and 26 genes.
The model assigns no subsystems; reactions are grouped by the KEGG pathway of their KEGG reaction, so a group may be only a fragment of its pathway. Arrows are two-way because the pipeline did not curate directions.

1. Acetyl-CoA:acetyl-CoA C-acetyltransferase (MNXR341_i), EC 2.3.1.16, 2.3.1.9
   CoA + acetoacetyl-CoA(4-) <=> 2 acetyl-CoA(4-)  (intracellular)
   Genes: RBAM_RS05340 or RBAM_RS11345

2. 1-Deoxy-D-xylulose-5-phosphate pyruvate-lyase (carboxylating) (MNXR1819_i), EC 2.2.1.7
   H(+) + pyruvate + D-glyceraldehyde 3-phosphate <=> CO(2) + 1-deoxy-D-xylulose 5-phosphate(2-)  (intracellular)
   Genes: dxs or MetaCyc_GCM4_2258_MONOMER

3. 1-Deoxy-D-xylulose-5-phosphate isomeroreductase (MNXR1818_i), EC 1.1.1.267
   H(+) + NADPH + 1-deoxy-D-xylulose 5-phosphate(2-) <=> 2-C-methyl-D-erythritol 4-phosphate(2-) + NADP(+)  (intracellular)
   Genes: dxr or MetaCyc_GCM4_1637_MONOMER

4. CTP: 2-C-Methyl-D-erythritol 4-phosphate cytidylyltransferase (MNXR3483_i), EC 2.7.7.60
   H(+) + diphosphate(3-) + 4-CDP-2-C-methyl-D-erythritol(2-) <=> H(+) + 2-C-methyl-D-erythritol 4-phosphate(2-) + CTP(3-)  (intracellular)
   Genes: ispD or MetaCyc_GCM4_115_MONOMER

5. dimethyallyl diphosphate:NADP+ oxidoreductase (MNXR57608_i), EC 1.17.1.2
   Dimethylallyl diphosphate + H2O + NADP(+) <=> H(+) + NADPH + 1-hydroxy-2-methyl-2-(E)-butenyl 4-diphosphate  (intracellular)
   Genes: RBAM_RS11850 or MetaCyc_GCM4_2345_MONOMER

6. (E)-4-hydroxy-3-methylbut-2-en-1-yl-diphosphate:oxidized ferredoxin oxidoreductase (hydrating) (MNXR57061_i), EC 1.17.7.1
   H(+) + 2-C-methyl-D-erythritol 2,4-cyclic diphosphate(2-) + 2 reduced ferredoxin <=> 2 oxidized ferredoxin + H2O + 1-hydroxy-2-methyl-2-(E)-butenyl 4-diphosphate  (intracellular)
   Genes: ispG or MetaCyc_GCM4_2336_MONOMER or MetaCyc_GCM4_2345_MONOMER

7. R08210 (MNXR55241_i), EC 1.17.1.2
   Dimethylallyl diphosphate + H2O + NAD(+) <=> H(+) + NADH(2-) + 1-hydroxy-2-methyl-2-(E)-butenyl 4-diphosphate  (intracellular)
   Genes: RBAM_RS11850

8. isopentenyl-diphosphate:NAD(P)+ oxidoreductase (MNXR57060_i), EC 1.17.1.2
   H2O + NADP(+) + Isopentenyl diphosphate <=> H(+) + NADPH + 1-hydroxy-2-methyl-2-(E)-butenyl 4-diphosphate  (intracellular)
   Genes: RBAM_RS11850 or MetaCyc_GCM4_2345_MONOMER

9. isopentenyl-diphosphate:NAD+ oxidoreductase (MNXR55660_i), EC 1.17.1.2
   H2O + NAD(+) + Isopentenyl diphosphate <=> H(+) + NADH(2-) + 1-hydroxy-2-methyl-2-(E)-butenyl 4-diphosphate  (intracellular)
   Genes: RBAM_RS11850

10. 2-trans,6-trans-farnesol:NADP+ 1-oxidoreductase (MNXR7098_i), EC 1.1.1.216
   H(+) + (2E,6E)-farnesal + NADPH <=> (2E,6E)-farnesol + NADP(+)  (intracellular)

11. ATP:4-(Cytidine 5'-diphospho)-2-C-methyl-D-erythritol 2-phosphotransferase (MNXR1102_i), EC 2.7.1.148
   H(+) + 4-CDP-2-C-methyl-D-erythritol 2-phosphate + ADP <=> 4-CDP-2-C-methyl-D-erythritol(2-) + ATP  (intracellular)
   Genes: ispE or MetaCyc_GCM4_55_MONOMER

12. 2-Phospho-4-(cytidine 5'-diphospho)-2-C-methyl-D-erythritol CMP-lyase (cyclizing) (MNXR3474_i), EC 4.6.1.12
   4-CDP-2-C-methyl-D-erythritol 2-phosphate <=> 2-C-methyl-D-erythritol 2,4-cyclic diphosphate(2-) + CMP  (intracellular)
   Genes: ispF or MetaCyc_GCM4_116_MONOMER

13. Isopentenyl-diphosphate delta3-delta2-isomerase (MNXR55657_i), EC 5.3.3.2
   Dimethylallyl diphosphate <=> Isopentenyl diphosphate  (intracellular)
   Genes: fni or MetaCyc_GCM4_2100_MONOMER

14. GPPSYN-RXN (MNXR55238_i), EC 2.5.1.1, 2.5.1.10, 2.5.1.29
   Dimethylallyl diphosphate + Isopentenyl diphosphate <=> Geranyl diphosphate + diphosphate(3-)  (intracellular)
   Genes: RBAM_RS11425 or MetaCyc_GCM4_2259_MONOMER

15. Geranyl-diphosphate:isopentenyl-diphosphate geranyltrans-transferase (MNXR55607_i), EC 2.5.1.1, 2.5.1.10, 2.5.1.29
   Geranyl diphosphate + Isopentenyl diphosphate <=> diphosphate(3-) + Farnesyl diphosphate  (intracellular)
   Genes: RBAM_RS11425 or MetaCyc_GCM4_2259_MONOMER

16. (2E,6E)-farnesyl-diphosphate:isopentenyl-diphosphate cistransferase (adding 8 isopentenyl units) (MNXR55990_i), EC 2.5.1.31
   Farnesyl diphosphate + 8 Isopentenyl diphosphate <=> 8 diphosphate(3-) + Undecaprenyl diphosphate  (intracellular)
   Genes: uppS or MetaCyc_GCM4_1635_MONOMER

17. trans,trans-Farnesyl-diphosphate:isopentenyl-diphosphate farnesyltranstransferase (MNXR55435_i), EC 2.5.1.29
   Farnesyl diphosphate + Isopentenyl diphosphate <=> diphosphate(3-) + Geranylgeranyl diphosphate  (intracellular)
   Genes: RBAM_RS11425

18. (2E,6E)-farnesyl-diphosphate:isopentenyl-diphosphate farnesyltranstransferase (adding 4 isopentenyl units) (MNXR57009_i), EC 2.5.1.30
   Farnesyl diphosphate + 4 Isopentenyl diphosphate <=> 4 diphosphate(3-) + all-trans-Heptaprenyl diphosphate  (intracellular)
   Genes: hepT or hepS or MetaCyc_GCM4_2088_MONOMER or MetaCyc_GCM4_2090_MONOMER